One subsystem of AGORA 1.03 Anaerostipes sp. 3_2_56FAA, a genome-scale metabolic model of Anaerostipes sp. 3_2_56FAA: 11 reactions and 11 genes.

1. 3,4-Dihydroxy-2-butanone-4-phosphate synthase, EC 4.1.99.12
   D-ribulose 5-phosphate(2-) → 3,4-dihydroxy-2-butanone 4-phosphate + Formate + H+  (cytosol)
   Genes: (665937.3.peg.138 and 665937.3.peg.139) or (665937.3.peg.138 and 665937.3.peg.139)

2. riboflavin synthase, EC 2.5.1.78, 2.5.1.9
   4-(1-D-Ribitylamino)-5-aminouracil + 3,4-dihydroxy-2-butanone 4-phosphate → 6,7-Dimethyl-8-(1-D-ribityl)lumazine + 2 H2O + phosphate  (cytosol)
   Genes: 665937.3.peg.137

3. riboflavin synthase, EC 2.5.1.9
   2 6,7-Dimethyl-8-(1-D-ribityl)lumazine → 4-(1-D-Ribitylamino)-5-aminouracil + Riboflavin  (cytosol)
   Genes: 665937.3.peg.140

4. Riboflavin Kinase, EC 2.7.1.26
   ATP + Riboflavin → ADP + FMN + H+  (cytosol)
   Genes: 665937.3.peg.1230

5. FMN Adenylyltransferase, EC 2.7.7.2
   ATP + FMN + H+ → FAD + Diphosphate  (cytosol)
   Genes: 665937.3.peg.1230

6. GTP cyclohydrolase II
   GTP + 3 H2O → 2,5-Diamino-6-hydroxy-4-(5-phosphoribosylamino)-pyrimidine + Formate + 2 H+ + Diphosphate  (cytosol)
   Genes: 665937.3.peg.138 and 665937.3.peg.139

7. diaminohydroxyphosphoribosylaminopyrimidine deaminase
   2,5-Diamino-6-hydroxy-4-(5-phosphoribosylamino)-pyrimidine + H2O + H+ → 5-Amino-6-(5-phosphoribosylamino)uracil + Ammonium  (cytosol)
   Genes: 665937.3.peg.141

8. 5-amino-6-(5-phosphoribosylamino)uracil reductase, EC 1.1.1.193
   5-Amino-6-(5-phosphoribosylamino)uracil + H+ + NADPH → 5-Amino-6-(5-phosphoribitylamino)uracil + NADP+  (cytosol)
   Genes: 665937.3.peg.141

9. pyrimidine phosphatase, EC 3.1.3.-, 3.1.3.104
   5-Amino-6-(5-phosphoribitylamino)uracil + H2O → 4-(1-D-Ribitylamino)-5-aminouracil + phosphate  (cytosol)

10. GTP diphosphokinase, EC 2.7.6.5
   ATP + GTP → AMP + Guanosine 3-diphosphate 5-triphosphate + H+  (cytosol)
   Genes: 665937.3.peg.1114 or 665937.3.peg.3404 or 665937.3.peg.3496 or 665937.3.peg.830

11. 5-Nucleotidase (dTMP), EC 3.1.3.35, 3.1.3.5, 3.1.3.89
   H2O + NMN → phosphate + N-Ribosylnicotinamide  (cytosol)
   Genes: 665937.3.peg.1695

Genes: 665937.3.peg.141, 665937.3.peg.138, 665937.3.peg.139, 665937.3.peg.1230, 665937.3.peg.1114, 665937.3.peg.3404, 665937.3.peg.3496, 665937.3.peg.830, 665937.3.peg.1695, 665937.3.peg.137, 665937.3.peg.140

Subsystem: Vitamin B2 metabolism